One subsystem of Exported by metabolic package - OptFlux Project (Fxe/biomodels), a genome-scale metabolic model of an organism or community that the file does not name: 10 reactions.
The model file names no subsystems; reactions are grouped by the subsystem or pathway that their identifiers have in BiGG, VMH, KEGG or MetaCyc, so a group may be only a fragment of its pathway.

- alpha-D-Ribose 5-phosphate_C5H11O8P + ATP_C10H16N5O13P3 <-> AMP_C10H14N5O7P + H+ + 5-Phospho-alpha-D-ribose 1-diphosphate_C5H13O14P3 in the cytosol. Phosphoribosylpyrophosphate synthetase (EC 2.7.6.1), no gene assigned.
- ATP_C10H16N5O13P3 + 5-Phospho-alpha-D-ribose 1-diphosphate_C5H13O14P3 -> Diphosphate_H4O7P2 + 1-(5-Phosphoribosyl)-ATP_C15H25N5O20P4 in the cytosol. ATP phosphoribosyltransferase (EC 2.4.2.17), no gene assigned.
- H2O_H2O + 1-(5-Phosphoribosyl)-ATP_C15H25N5O20P4 -> 1-(5-Phosphoribosyl)-AMP_C15H23N5O14P2 + H+ + Diphosphate_H4O7P2 in the cytosol. Phosphoribosyl-ATP pyrophosphatase (EC 3.6.1.31), no gene assigned.
- 1-(5-Phosphoribosyl)-AMP_C15H23N5O14P2 + H2O_H2O -> 1-(5-Phosphoribosyl)-5-[(5-phosphoribosylamino)methylideneamino]imidazole-4-carboxamide_C15H25N5O15P2 in the cytosol. Phosphoribosyl-AMP cyclohydrolase (EC 3.5.4.19), no gene assigned.
- 1-(5-Phosphoribosyl)-5-[(5-phosphoribosylamino)methylideneamino]imidazole-4-carboxamide_C15H25N5O15P2 <-> 5-[(5-phospho-1-deoxyribulos-1-ylamino)methylideneamino]-1-(5-phosphoribosyl)imidazole-4-carboxamide_C15H25N5O15P2 in the cytosol. 1-(5-phosphoribosyl)-5-[(5-phosphoribosylamino)methylideneamino)imidazole-4-carboxamide isomerase (EC 5.3.1.16), no gene assigned.
- L-Glutamine_C5H10N2O3 + 5-[(5-phospho-1-deoxyribulos-1-ylamino)methylideneamino]-1-(5-phosphoribosyl)imidazole-4-carboxamide_C15H25N5O15P2 -> 5-Amino-1-(5-Phospho-D-ribosyl)imidazole-4-carboxamide_C9H15N4O8P + H+ + L-Glutamate_C5H9NO4 + D-erythro-1-(Imidazol-4-yl)glycerol 3-phosphate_C6H11N2O6P in the cytosol. Imidazole-glycerol-3-phosphate synthase (EC 2.4.2.-, 4.1.3.-, 4.3.2.), no gene assigned.
- D-erythro-1-(Imidazol-4-yl)glycerol 3-phosphate_C6H11N2O6P -> H2O_H2O + 3-(Imidazol-4-yl)-2-oxopropyl phosphate_C6H9N2O5P in the cytosol. Imidazoleglycerol-phosphate dehydratase (EC 4.2.1.19), no gene assigned.
- H2O_H2O + L-Histidinol phosphate_C6H12N3O4P -> L-Histidinol_C6H11N3O + Phosphate_H3O4P in the cytosol. Histidinol-phosphatase (EC 3.1.3.15), no gene assigned.
- L-Histidinol_C6H11N3O + H2O_H2O + 2 NAD+_C21H27N7O14P2 -> 3 H+ + 2 NADH_C21H29N7O14P2 + L-Histidine_C6H9N3O2 in the cytosol. Histidinol dehydrogenase (EC 1.1.1.23), no gene assigned.
- L-Glutamate_C5H9NO4 + 3-(Imidazol-4-yl)-2-oxopropyl phosphate_C6H9N2O5P -> L-Histidinol phosphate_C6H12N3O4P + 2-Oxoglutarate_C5H6O5 in the cytosol. Histidinol-phosphate transaminase (EC 2.6.1.9), no gene assigned.

Subsystem: Histidine metabolism